bin_133 (David-Lee86/min-com-choc): fatty acid biosynthesis initiation I
Organism: an organism or community that the file does not name
3 reactions and 5 genes.

- acetyl-CoA + a [carboxyl-carrier protein dimer]-N6-carboxybiotinyl-L-lysine -> malonyl-CoA + a [biotin carboxyl-carrier-protein dimer]-N6-biotinyl-L-lysine in the cytosol. RXN0-5055, encoded by (bin_133_contig4_433051_433833_-) or (bin_133_contig4_433833_434666_-).
- malonyl-CoA + a soluble [acyl-carrier protein] -> coenzyme A + a malonyl-[acp] in the cytosol. malonyl-ACP:[acyl-carrier-protein] transferase, encoded by bin_133_contig4_438965_439897_-.
- acetyl-CoA + a malonyl-[acp] + H+ -> an acetoacetyl-[acp] + coenzyme A + CO2 in the cytosol. beta-ketoacyl-ACP synthase (2), encoded by (bin_133_contig13_70389_71363_-) or (bin_133_contig4_441161_442126_-).

Genes: bin_133_contig4_433051_433833_-, bin_133_contig4_433833_434666_-, bin_133_contig13_70389_71363_-, bin_133_contig4_441161_442126_-, bin_133_contig4_438965_439897_-